60920.0 (lanl/friendlyNets), a genome-scale metabolic model of Sanguibacter keddieii: subsystems with one or two reactions
The model file names no subsystems; reactions are grouped by the subsystem or pathway that their identifiers have in BiGG, VMH, KEGG or MetaCyc, so a group may be only a fragment of its pathway.

- Cyclohexanone + NADPH + O2 + H+ -> 2-Oxepanone + H2O + NADP in the cytosol. Cyclohexanone,NADPH:oxygen oxidoreductase (6-hydroxylating 1,2-lactonizing) (EC 1.14.13.22), encoded by ACZ21335.1.
Subsystem: Caprolactam degradation

- H2O + PPi -> 2 Phosphate + H+ in the cytosol. diphosphate phosphohydrolase (EC 3.6.1.1), encoded by ACZ23110.1.
Subsystem: (aminomethyl)phosphonate degradation

- L-Gulonolactone + O2 -> L-xylo-Hexulonolactone + H2O2 in the cytosol. L-gulono-1,4-lactone:oxygen 2-oxidoreductase (EC 1.1.3.8), encoded by ACZ23072.1.
- L-Ascorbate + H+ <-> L-xylo-Hexulonolactone in the cytosol. rxn00449 (EC 1.1.3.8), encoded by ACZ23072.1.
Subsystem: Ascorbate and aldarate metabolism

- ATP + Acetate <-> Acetylphosphate + ADP in the cytosol. ATP:acetate phosphotransferase (EC 2.7.2.1, 2.7.2.15), encoded by ACZ22753.1.
- Phosphate + Acetyl-CoA <-> CoA + Acetylphosphate in the cytosol. acetyl-CoA:phosphate acetyltransferase (EC 2.3.1.8), encoded by ACZ22752.1.
Subsystem: Taurine and hypotaurine metabolism

- 2-Deoxy-D-gluconate + NAD <-> 3-Dehydro-2-deoxy-D-gluconate + NADH + H+ in the cytosol. 2-deoxy-D-gluconate 3-dehydrogenase (EC 1.1.1.125), encoded by ACZ23037.1.
Subsystem: 2-deoxy-D-glucose 6-phosphate degradation

- Inositol 1-phosphate + H2O -> L-Inositol + Phosphate in the cytosol. 1D-myo-Inositol 1-phosphate phosphohydrolase (EC 3.1.3.25), encoded by ACZ21544.1.
- Inositol 4-phosphate + H2O -> Phosphate + L-Inositol in the cytosol. 1D-myo-Inositol 4-phosphate phosphohydrolase (EC 3.1.3.25), encoded by ACZ21544.1.
Subsystem: Inositol phosphate metabolism

- Lauroyl-CoA + H2O -> CoA + H+ + ddca in the cytosol. lauroyl-CoA hydrolase (EC 3.1.2.2), encoded by ACZ22378.1.
Subsystem: sporopollenin precursors biosynthesis

- L-Aspartate4-semialdehyde + Pyruvate -> Dihydrodipicolinate + 2 H2O + H+ in the cytosol. L-Aspartate-4-semialdehyde hydro-lyase (adding pyruvate and cyclizing) (EC 4.2.1.52), encoded by ACZ22244.1.
Subsystem: L-lysine biosynthesis I

- Glycerol [cytosol] <-> Glycerol [extracellular space]. glycerol transport in/out via diffusion reversible, encoded by ACZ20641.1.
Subsystem: glycerol degradation I

- Benzamide + H2O -> Benzoate + NH3 in the cytosol. Acylamide aminohydrolase (EC 3.5.1.4), encoded by ACZ22335.1 or ACZ20776.1.
- 4-Nitrophenyl phosphate + H2O -> PNP + Phosphate in the cytosol. 4-Nitrophenyl phosphate phosphohydrolase (EC 3.1.3.1, 3.1.3.2, 3.1.3.41), encoded by ACZ22136.1 or ACZ20323.1.
Subsystem: Aminobenzoate degradation

- D-Glucose [extracellular space] + H+ [extracellular space] <-> D-Glucose [cytosol] + H+ [cytosol]. D-glucose transport in via proton symport, encoded by ACZ23256.1.
Subsystem: 1,3-propanediol biosynthesis (engineered)

- Lipoate + ATP -> Lipoyl-AMP + PPi in the cytosol. ATP:lipoate adenylyltransferase (EC 2.7.7.63), encoded by ACZ21027.1.
- (R)-Lipoic acid + ATP -> PPi + Lipoyl-AMP in the cytosol. ATP:lipoate adenylyltransferase (EC 2.7.7.63), encoded by ACZ21027.1.
Subsystem: Lipoic acid metabolism

- O2 + H2O2 -> 2 O2- + 2 H+ in the cytosol. Superoxide:superoxide oxidoreductase (EC 1.15.1.1), encoded by ACZ21502.1 or ACZ20106.1.
Subsystem: superoxide radicals degradation

- L-Malate + Ubiquinone-8 -> Oxaloacetate + Ubiquinol-8 in the cytosol. FAD-dependent malate dehydrogenase (EC 1.1.5.4, 1.1.99.16), encoded by ACZ21243.1.
Subsystem: TCA cycle VII (acetate-producers)

- tRNA(Pro) + ATP + L-Proline -> L-Prolyl-tRNA(Pro) + PPi + AMP + 2 H+ in the cytosol. L-Proline:tRNA(Pro) ligase (AMP-forming) (EC 6.1.1.15), encoded by ACZ22265.1.
Subsystem: Aminoacyl-tRNA biosynthesis

- Phosphoenolpyruvate + Glycerone <-> Pyruvate + Glycerone-phosphate in the cytosol. Phosphoenolpyruvate:glycerone phosphotransferase (EC 2.7.1.121), encoded by ACZ22304.1 or ACZ22302.1 or ACZ22302.1 or ACZ22302.1 or ACZ22303.1 or ACZ22760.1.
Subsystem: glycerol degradation V

- H2O + Cys-Gly <-> Glycine + L-Cysteine in the cytosol. L-cysteinylglycine dipeptidase (EC 3.4.11.1, 3.4.11.2, 3.4.11.23), encoded by ACZ22854.1 or ACZ22393.1 or ACZ23529.1 or ACZ21458.1 or ACZ21484.1 or ACZ22496.1 or ACZ20443.1 or ACZ21334.1 or ACZ21334.1 or ACZ22370.1.
Subsystem: Glutathione metabolism

- L-Idonate + NADP <-> 5-Dehydrogluconate + NADPH + H+ in the cytosol. L-Idonate:NADP oxidoreductase (EC 1.1.1.128, 1.1.1.264), encoded by ACZ20209.1.
- NAD + L-Idonate <-> NADH + H+ + 5-Dehydrogluconate in the cytosol. L-Idonate:NAD oxidoreductase (EC 1.1.1.264, 1.1.1.366), encoded by ACZ20209.1.
Subsystem: L-idonate degradation

- 6-Phospho-D-gluconate + NAD -> NADH + CO2 + D-Ribulose5-phosphate in the cytosol. rxn11040 (EC 1.1.1.343, 1.1.1.44), encoded by ACZ19982.1 or ACZ21576.1.
Subsystem: heterolactic fermentation

- ADP [cytosol] + Phosphate [cytosol] + 4 H+ [extracellular space] <-> H2O [cytosol] + ATP [cytosol] + 3 H+ [cytosol]. F(1)-ATPase (EC 3.6.3.14, 7.1.2.2), encoded by ACZ20948.1 or ACZ20946.1 or ACZ20947.1 or (ACZ20949.1 and ACZ20952.1 and ACZ20945.1 and ACZ20951.1 and (ACZ23595.1 or ACZ20953.1) and ACZ20950.1).
- ADP [cytosol] + Phosphate [cytosol] + 4 H+ [extracellular space] -> H2O [cytosol] + ATP [cytosol] + 3 H+ [cytosol]. coupling factors (F0, F1 and CF1) (EC 3.6.3.14, 7.1.2.2), no gene assigned.
Subsystem: ATP biosynthesis

- S-Adenosyl-L-methionine + UroporphyrinogenIII <-> Precorrin 1 + S-Adenosyl-homocysteine + H+ in the cytosol. S-adenosyl-L-methionine:uroporphyrinogen-III C-methyltransferase (EC 2.1.1.107), encoded by ACZ20058.1 or ACZ23179.1.
- S-Adenosyl-L-methionine + Precorrin 1 <-> S-Adenosyl-homocysteine + Precorrin 2 in the cytosol. S-adenosyl-L-methionine:precorrin-1 C-methyltransferase (EC 2.1.1.107), encoded by ACZ20058.1 or ACZ23179.1.
Subsystem: adenosylcobalamin biosynthesis II (aerobic)

- L-Alanine <-> D-Alanine in the cytosol. alanine racemase (EC 5.1.1.1), encoded by ACZ22827.1.
- ATP + 2 D-Alanine -> ADP + Phosphate + H+ + Ala-Ala in the cytosol. D-AlanineD-Alanine ligase (ADP-forming) (EC 6.3.2.4), encoded by ACZ21060.1 or ACZ23680.1.
Subsystem: D-Alanine metabolism

- Acetoacetate + ATP + CoA -> PPi + AMP + H+ + Acetoacetyl-CoA in the cytosol. Acetoacetate:CoA ligase (AMP-forming) (EC 6.2.1.16), encoded by ACZ21720.1 or ACZ21511.1 or ACZ22343.1.
Subsystem: Butanoate metabolism

- NADH + H+ + Ubiquinone-8 -> NAD + Ubiquinol-8 in the cytosol. dihydronicotinamide adenine dinucleotide-coenzyme Q reductase (EC 1.6.5.2, 1.6.5.3, 1.6.5.9), encoded by ACZ21181.1 or ACZ20744.1 or ACZ20306.1 or ACZ22150.1 or ACZ22440.1 or ACZ21966.1.
- Succinate + Ubiquinone-8 <-> Fumarate + Ubiquinol-8 in the cytosol. fumarate reductase complex (i.e. FRD, involved in anaerobic respiration, repressed in aerobic respiration) (EC 1.3.5.1, 1.3.99.1), encoded by ACZ22487.1 or ACZ22486.1 or (ACZ22485.1 and ACZ22484.1).
Subsystem: aerobic respiration I (cytochrome c)

- strcoa + H2O -> CoA + H+ + ocdca in the cytosol. Stearoyl-CoA hydrolase (EC 3.1.2.2), encoded by ACZ22378.1.
Subsystem: Biosynthesis of unsaturated fatty acids

- Isopentenyldiphosphate + Geranylgeranyl diphosphate -> pendp + PPi + H+ in the cytosol. geranylgeranyl-diphosphate:isopentenyl-diphosphate transtransferase (EC 2.5.1.81), encoded by ACZ20708.1.
Subsystem: ophiobolin F biosynthesis

- UDP-N-acetylglucosamine + Undecaprenylphosphate <-> Undecaprenyl diphospho N-acetyl-glucosamine + UMP in the cytosol. UDP-N-acetyl-D-glucosamine:undecaprenyl-phosphate N-acetyl-D-glucosamine phosphotransferase (EC 2.7.8.33), encoded by ACZ20944.1.
Subsystem: enterobacterial common antigen biosynthesis

- H2O + Pyruvate + Ubiquinone-8 -> CO2 + Acetate + Ubiquinol-8 in the cytosol. pyruvic (cytochrome b1) dehydrogenase (EC 1.2.2.2, 1.2.5.1), encoded by ACZ20113.1.
Subsystem: pyruvate to cytochrome bo oxidase electron transfer

- ATP + CoA + ocdca -> PPi + AMP + H+ + strcoa in the cytosol. acyl-coenzyme A ligase (EC 6.2.1.3), encoded by ACZ21720.1 or ACZ21511.1 or ACZ22343.1.
- ATP + CoA + Myristic acid -> PPi + AMP + H+ + Myristoyl-CoA in the cytosol. acyl-coenzyme A ligase (EC 6.2.1.3), encoded by ACZ21720.1 or ACZ21511.1 or ACZ22343.1.
Subsystem: long-chain fatty acid activation

- Fumarate + FADH2 -> FAD + Succinate + H+ in the cytosol. Succinate:(acceptor) oxidoreductase (EC 1.3.99.1), encoded by ACZ22485.1 or ACZ22484.1.
Subsystem: Carbon fixation pathways in prokaryotes

- Acrylamide + H2O -> Acrylate + NH3 in the cytosol. AMID5 (EC 3.5.1.4), encoded by ACZ22335.1 or ACZ20776.1.
Subsystem: Styrene degradation

- UDP-glucose + D-glucose-6-phosphate <-> UDP + Trehalose 6-phosphate in the cytosol. UDPglucose:D-glucose-6-phosphate 1-alpha-D-glucosyltransferase (EC 2.4.1.15), encoded by ACZ23066.1.
Subsystem: trehalose biosynthesis I

- 4-Coumaroyl-CoA + 3 H+ + 3 Malonyl-CoA -> Isosalipurpol + 4 CoA + 3 CO2 in the cytosol. Malonyl-CoA:4-Coumaroyl-CoA malonyltransferase(cyclizing) (EC 2.3.1.74), encoded by ACZ21815.1.
Subsystem: Flavonoid biosynthesis

- S-Dihydroorotate + Ubiquinone-8 -> Orotate + Ubiquinol-8 in the cytosol. (S)-dihydroorotate:quinone oxidoreductase (EC 1.3.3.1, 1.3.5.2), encoded by ACZ21487.1.
Subsystem: superpathway of histidine, purine, and pyrimidine biosynthesis

- UDP-N-acetylglucosamine + H+ + HMA -> UDP-3-O-(beta-hydroxymyristoyl)-N-acetylglucosamine + ACP in the cytosol. (R)-3-Hydroxytetradecanoly-[acyl-carrier-protein]:UDP-N-acetyl-glucosamine 3-O-(3-hydroxytetradecanoyl)transferase (EC 2.3.1.129), encoded by ACZ21347.1.
Subsystem: Lipopolysaccharide biosynthesis

- Decanoate + ATP + ACP -> PPi + AMP + H+ + Decanoyl-ACP in the cytosol. acyl-[acyl-carrier-protein] synthetase  (n-C10:0) (EC 6.2.1.20), encoded by ACZ21347.1.
Subsystem: 9-decynoate biosynthesis

- Indole-3-acetamide + H2O -> Indoleacetate + NH3 in the cytosol. Indole-3-acetamide amidohydrolase (EC 3.5.1.4), encoded by ACZ22335.1 or ACZ20776.1.
- 2-Amino-3-carboxymuconate semialdehyde -> H2O + Quinolinate in the cytosol. rxn02989, no gene assigned.
Subsystem: Tryptophan metabolism

- ATP + Sedoheptulose7-phosphate -> ADP + H+ + Sedoheptulose 1,7-bisphosphate in the cytosol. ATP:Sedoheptulose 7-phosphate 1-phosphotransferase (EC 2.7.1.11), encoded by ACZ21944.1.
Subsystem: sedoheptulose bisphosphate bypass

- NADP + D-glucose-6-phosphate <-> NADPH + H+ + 6-phospho-D-glucono-1-5-lactone in the cytosol. D-glucose-6-phosphate:NADP+ 1-oxidoreductase (EC 1.1.1.363, 1.1.1.49), encoded by ACZ21920.1.
Subsystem: pentose phosphate pathway (oxidative branch) I

- alpha-L-Rhamnose <-> beta-L-Rhamnose in the cytosol. RXN0-5306 (EC 5.1.3.-, 5.1.3.32), encoded by ACZ20540.1.
Subsystem: superpathway of fucose and rhamnose degradation

- Molybdate + 5'-O-{[({[(5aR,8R,9aR)-2-amino-4-oxo-6-sulfanyl-7-sulfido-3,5,5a,8,9a,10-hexahydro-4H-pyrano[3,2-g]pteridin-8-yl]methoxy}phosphinato)oxy]phosphinato}adenosine + H+ -> Mo-molybdopterin + H2O + AMP in the cytosol. adenylyl-molybdopterin:molybdate molybdate transferase (AMP-forming) (EC 2.10.1.1), encoded by ACZ22955.1.
Subsystem: molybdenum cofactor biosynthesis

- NAD + CoA + Pyruvate -> NADH + CO2 + Acetyl-CoA in the cytosol. pyruvate:NAD+ 2-oxidoreductase (CoA-acetylating) (EC 1.2.1.-, 1.2.1.M10, 1.2.4.1), encoded by ACZ21352.1 or ACZ21482.1 or ACZ21808.1 or ACZ21809.1 or ACZ21810.1 or ACZ21481.1.
Subsystem: pyruvate fermentation to acetate and lactate I

- Oxidized-flavodoxins + H2O + 1-Hydroxy-2-methyl-2-butenyl 4-diphosphate <-> Reduced-flavodoxins + 2 H+ + 2-C-methyl-D-erythritol2-4-cyclodiphosphate in the cytosol. rxn43581_c0 (EC 1.17.7.3), encoded by ACZ22267.1.
Subsystem: methylerythritol phosphate pathway I

- (2R)-2-(alpha-D-Glucopyranosyloxy)-3-(phosphonooxy)propanoate + H2O <-> (2R)-2-(alpha-D-glucopyranosyloxy)-3-hydroxypropanoate + Phosphate in the cytosol. alpha-D-glucosyl-3-phospho-D-glycerate phosphohydrolase (EC 3.1.3.85), encoded by ACZ23456.1 or ACZ21093.1.
Subsystem: glucosylglycerate biosynthesis I

- Gcv-H + Octanoyl-ACP <-> N(6)-octanoyl-L-lysine residue + H+ + ACP in the cytosol. octanoyl:GcvH transferase (EC 2.3.1.181), encoded by ACZ21476.1.
Subsystem: lipoate biosynthesis and incorporation III (Bacillus)

- Phosphate + Maltotetraose -> Glucose-1-phosphate + Amylotriose in the cytosol. maltodextrin phosphorylase (EC 2.4.1.1), encoded by ACZ20986.1.
Subsystem: glycogen degradation I

- 2-Oxo-6-aminocaproate -> delta1-Piperideine-2-carboxylate + H2O + H+ in the cytosol. 6-Amino-2-oxohexanoate cyclation, no gene assigned.
Subsystem: Lysine degradation

- H2O2 + 2-Oxo-6-aminocaproate -> 5-Aminopentanoate + H2O + CO2 in the cytosol. RXN-8243, no gene assigned.
Subsystem: L-lysine degradation VII

- UDP-N-acetyl-D-mannosamine + Undecaprenyl diphospho N-acetyl-glucosamine -> N-Acetyl-beta-D-mannosaminyl-1,4-N-acetyl-D- glucosaminyldiphosphoundecaprenol + UDP in the cytosol. UDP-N-acetyl-D-mannosamine:N-acetyl-beta-D-glucosaminyldiphosphoundecaprenol beta-1,4-N-acetylmannosaminyltransferase (EC 2.4.1.187), no gene assigned.
Subsystem: poly(ribitol phosphate) wall teichoic acid biosynthesis I (B. subtilis)

- Isopentenyldiphosphate + Farnesyldiphosphate -> trans,trans,cis-Geranylgeranyl diphosphate + PPi + H+ in the cytosol. Farnesyl diphosphate:Isopentenyl diphosphate farnesyl cistransferase (EC 2.5.1.-), no gene assigned.
Subsystem: rubber biosynthesis

- L-Glutamine + ribose-5-phosphate + Glyceraldehyde3-phosphate -> 3 H2O + Phosphate + Pyridoxal phosphate + L-Glutamate + H+ in the cytosol. pyridoxal 5'-phosphate synthase (glutamine hydrolyzing) (EC 4.3.3.6), no gene assigned.
Subsystem: pyridoxal 5'-phosphate biosynthesis II

- Dehydroalanine -> 2-iminiopropanoate in the cytosol. rxn41492_c0, no gene assigned.
- H2O + 2-iminiopropanoate -> NH3 + Pyruvate in the cytosol. rxn44493_c0, no gene assigned.
Subsystem: L-methionine biosynthesis I

- L-Cysteine -> H+ + H2S + Dehydroalanine in the cytosol. rxn47875_c0, no gene assigned.
Subsystem: L-cysteine degradation II

- GSH + S -> S-Sulfanylglutathione in the cytosol. R08677 (EC 1.13.11.18), no gene assigned.
Subsystem: sulfur oxidation II (Fe+3-dependent)

- H2O + O2 + S-Sulfanylglutathione -> GSH + H+ + Sulfite in the cytosol. S-sulfanylglutathione:oxygen oxidoreductase (EC 1.13.11.18), no gene assigned.
Subsystem: sulfide oxidation III (persulfide dioxygenase)